AGORA2 Bacillus cereus VD142: Fatty acid biosynthesis
Organism: Bacillus cereus VD142
3 reactions and 2 genes.

1. 3-Hydroxy-OPC4-CoA :NAD+ Oxidoreductase (HOPC4OR)
   3-Hydroxy-OPC4-CoA + NAD+ <=> 3-Oxo-OPC4-CoA + H+ + NADH  (cytosol)
   Genes: WP_002089413.1 or IC3_RS21980

2. 3-Hydroxy-OPC6-CoA:NAD+ Oxidoreductase (HOPC6OR)
   3-Hydroxy-OPC6-CoA + NAD+ <=> 3-Oxo-OPC6-CoA + H+ + NADH  (cytosol)
   Genes: IC3_RS21980 or WP_002089413.1

3. 3-Hydroxy-OPC8-CoA:NAD+ Oxidoreductase (HOPC8OR)
   3-Hydroxy-OPC8-CoA + NAD+ <=> 3-Oxo-OPC8-CoA + H+ + NADH  (cytosol)
   Genes: IC3_RS21980 or WP_002089413.1

Genes: WP_002089413.1, IC3_RS21980